A KEGG organism pathway
Organism: Parus major (Great Tit) (Eukaryotes > Animals > Birds > Passeriformes) (part 1 of 2)
The steps and any description are KEGG's general ones. This genome's genes are matched to them by orthology.

## Reaction sequence 1
(1) Acetyl-[acyl-carrier protein] + Malonyl-[acyl-carrier protein] => Acetoacetyl-[acp]. Acetyl-[acyl-carrier protein] + Malonyl-[acyl-carrier protein] <=> Acetoacetyl-[acp] + CO2 + Acyl-carrier protein (R04355, EC 2.3.1.179, 2.3.1.85). Catalysed by fatty acid synthase, animal type: FASN (107212310); 3-oxoacyl-[acyl-carrier-protein] synthase II: OXSM (107213967).
(2) Acetoacetyl-[acp] => (3R)-3-Hydroxybutanoyl-[acyl-carrier protein]. (3R)-3-Hydroxybutanoyl-[acyl-carrier protein] + NADP+ <=> Acetoacetyl-[acp] + NADPH + H+ (R04533, EC 2.3.1.85, 1.1.1.-). Catalysed by fatty acid synthase, animal type: FASN; carbonyl reductase 4 / 3-oxoacyl-[acyl-carrier protein] reductase beta subunit: CBR4 (107203494).
(3) (3R)-3-Hydroxybutanoyl-[acyl-carrier protein] => But-2-enoyl-[acyl-carrier protein]. (3R)-3-Hydroxybutanoyl-[acyl-carrier protein] <=> But-2-enoyl-[acyl-carrier protein] + H2O (R04428, EC 2.3.1.85, 4.2.1.-). Catalysed by fatty acid synthase, animal type: FASN; 3-hydroxyacyl-thioester dehydratase, animal type: HTD2 (117243655).
(4) But-2-enoyl-[acyl-carrier protein] => Butyryl-[acp]. Butyryl-[acp] + NADP+ <=> But-2-enoyl-[acyl-carrier protein] + NADPH + H+ (R04430, EC 2.3.1.85, 1.3.1.-). Catalysed by fatty acid synthase, animal type: FASN; mitochondrial enoyl-[acyl-carrier protein] reductase / trans-2-enoyl-CoA reductase: MECR (107214176).
(5) Butyryl-[acp] + Malonyl-[acyl-carrier protein] => 3-Oxohexanoyl-[acp]. Butyryl-[acp] + Malonyl-[acyl-carrier protein] <=> 3-Oxohexanoyl-[acp] + CO2 + Acyl-carrier protein (R04952, EC 2.3.1.179, 2.3.1.85). Catalysed by fatty acid synthase, animal type: FASN; 3-oxoacyl-[acyl-carrier-protein] synthase II: OXSM.
(6) 3-Oxohexanoyl-[acp] => (3R)-3-Hydroxyhexanoyl-[acyl-carrier protein]. (3R)-3-Hydroxyhexanoyl-[acyl-carrier protein] + NADP+ <=> 3-Oxohexanoyl-[acp] + NADPH + H+ (R04953, EC 2.3.1.85, 1.1.1.-). Catalysed by fatty acid synthase, animal type: FASN; carbonyl reductase 4 / 3-oxoacyl-[acyl-carrier protein] reductase beta subunit: CBR4.
(7) (3R)-3-Hydroxyhexanoyl-[acyl-carrier protein] => trans-Hex-2-enoyl-[acp]. (3R)-3-Hydroxyhexanoyl-[acyl-carrier protein] <=> trans-Hex-2-enoyl-[acp] + H2O (R04954, EC 2.3.1.85, 4.2.1.-). Catalysed by fatty acid synthase, animal type: FASN; 3-hydroxyacyl-thioester dehydratase, animal type: HTD2.
(8) trans-Hex-2-enoyl-[acp] => Hexanoyl-[acp]. Hexanoyl-[acp] + NADP+ <=> trans-Hex-2-enoyl-[acp] + NADPH + H+ (R04956, EC 2.3.1.85, 1.3.1.-). Catalysed by fatty acid synthase, animal type: FASN; mitochondrial enoyl-[acyl-carrier protein] reductase / trans-2-enoyl-CoA reductase: MECR.
(9) Hexanoyl-[acp] + Malonyl-[acyl-carrier protein] => 3-Oxooctanoyl-[acp]. Hexanoyl-[acp] + Malonyl-[acyl-carrier protein] <=> 3-Oxooctanoyl-[acp] + CO2 + Acyl-carrier protein (R04957, EC 2.3.1.179, 2.3.1.85). Catalysed by fatty acid synthase, animal type: FASN; 3-oxoacyl-[acyl-carrier-protein] synthase II: OXSM.
(10) 3-Oxooctanoyl-[acp] => (3R)-3-Hydroxyoctanoyl-[acyl-carrier protein]. (3R)-3-Hydroxyoctanoyl-[acyl-carrier protein] + NADP+ <=> 3-Oxooctanoyl-[acp] + NADPH + H+ (R04536, EC 2.3.1.85, 1.1.1.-). Catalysed by fatty acid synthase, animal type: FASN; carbonyl reductase 4 / 3-oxoacyl-[acyl-carrier protein] reductase beta subunit: CBR4.
(11) (3R)-3-Hydroxyoctanoyl-[acyl-carrier protein] => trans-Oct-2-enoyl-[acp]. (3R)-3-Hydroxyoctanoyl-[acyl-carrier protein] <=> trans-Oct-2-enoyl-[acp] + H2O (R04537, EC 2.3.1.85, 4.2.1.-). Catalysed by fatty acid synthase, animal type: FASN; 3-hydroxyacyl-thioester dehydratase, animal type: HTD2.
(12) trans-Oct-2-enoyl-[acp] => Octanoyl-[acp]. Octanoyl-[acp] + NADP+ <=> trans-Oct-2-enoyl-[acp] + NADPH + H+ (R04959, EC 2.3.1.85, 1.3.1.-). Catalysed by fatty acid synthase, animal type: FASN; mitochondrial enoyl-[acyl-carrier protein] reductase / trans-2-enoyl-CoA reductase: MECR.
(13) Octanoyl-[acp] + Malonyl-[acyl-carrier protein] => 3-Oxodecanoyl-[acp]. Octanoyl-[acp] + Malonyl-[acyl-carrier protein] <=> 3-Oxodecanoyl-[acp] + CO2 + Acyl-carrier protein (R04960, EC 2.3.1.179, 2.3.1.85). Catalysed by fatty acid synthase, animal type: FASN; 3-oxoacyl-[acyl-carrier-protein] synthase II: OXSM.
(14) 3-Oxodecanoyl-[acp] => (3R)-3-Hydroxydecanoyl-[acyl-carrier protein]. (3R)-3-Hydroxydecanoyl-[acyl-carrier protein] + NADP+ <=> 3-Oxodecanoyl-[acp] + NADPH (R04534, EC 2.3.1.85, 1.1.1.-). Catalysed by fatty acid synthase, animal type: FASN; carbonyl reductase 4 / 3-oxoacyl-[acyl-carrier protein] reductase beta subunit: CBR4.
(15) (3R)-3-Hydroxydecanoyl-[acyl-carrier protein] => trans-Dec-2-enoyl-[acp]. (3R)-3-Hydroxydecanoyl-[acyl-carrier protein] <=> trans-Dec-2-enoyl-[acp] + H2O (R04535, EC 2.3.1.85, 4.2.1.-). Catalysed by fatty acid synthase, animal type: FASN; 3-hydroxyacyl-thioester dehydratase, animal type: HTD2.
(16) trans-Dec-2-enoyl-[acp] => Decanoyl-[acp]. Decanoyl-[acp] + NADP+ <=> trans-Dec-2-enoyl-[acp] + NADPH + H+ (R04962, EC 2.3.1.85, 1.3.1.-). Catalysed by fatty acid synthase, animal type: FASN; mitochondrial enoyl-[acyl-carrier protein] reductase / trans-2-enoyl-CoA reductase: MECR.
(17) Decanoyl-[acp] + Malonyl-[acyl-carrier protein] => 3-Oxododecanoyl-[acp]. Decanoyl-[acp] + Malonyl-[acyl-carrier protein] <=> 3-Oxododecanoyl-[acp] + CO2 + Acyl-carrier protein (R04963, EC 2.3.1.179, 2.3.1.85). Catalysed by fatty acid synthase, animal type: FASN; 3-oxoacyl-[acyl-carrier-protein] synthase II: OXSM.
(18) 3-Oxododecanoyl-[acp] => (3R)-3-Hydroxydodecanoyl-[acyl-carrier protein]. (3R)-3-Hydroxydodecanoyl-[acyl-carrier protein] + NADP+ <=> 3-Oxododecanoyl-[acp] + NADPH + H+ (R04964, EC 2.3.1.85, 1.1.1.-). Catalysed by fatty acid synthase, animal type: FASN; carbonyl reductase 4 / 3-oxoacyl-[acyl-carrier protein] reductase beta subunit: CBR4.
(19) (3R)-3-Hydroxydodecanoyl-[acyl-carrier protein] => trans-Dodec-2-enoyl-[acp]. (3R)-3-Hydroxydodecanoyl-[acyl-carrier protein] <=> trans-Dodec-2-enoyl-[acp] + H2O (R04965, EC 2.3.1.85, 4.2.1.-). Catalysed by fatty acid synthase, animal type: FASN; 3-hydroxyacyl-thioester dehydratase, animal type: HTD2.
(20) trans-Dodec-2-enoyl-[acp] => Dodecanoyl-[acyl-carrier protein]. Dodecanoyl-[acyl-carrier protein] + NADP+ <=> trans-Dodec-2-enoyl-[acp] + NADPH + H+ (R04725, EC 2.3.1.85, 1.3.1.-). Catalysed by fatty acid synthase, animal type: FASN; mitochondrial enoyl-[acyl-carrier protein] reductase / trans-2-enoyl-CoA reductase: MECR.
(21) Dodecanoyl-[acyl-carrier protein] + Malonyl-[acyl-carrier protein] => 3-Oxotetradecanoyl-[acp]. Dodecanoyl-[acyl-carrier protein] + Malonyl-[acyl-carrier protein] <=> 3-Oxotetradecanoyl-[acp] + CO2 + Acyl-carrier protein (R04726, EC 2.3.1.179, 2.3.1.85). Catalysed by fatty acid synthase, animal type: FASN; 3-oxoacyl-[acyl-carrier-protein] synthase II: OXSM.
(22) 3-Oxotetradecanoyl-[acp] => (3R)-3-Hydroxytetradecanoyl-[acyl-carrier protein]. (3R)-3-Hydroxytetradecanoyl-[acyl-carrier protein] + NADP+ <=> 3-Oxotetradecanoyl-[acp] + NADPH + H+ (R04566, EC 2.3.1.85, 1.1.1.-). Catalysed by fatty acid synthase, animal type: FASN; carbonyl reductase 4 / 3-oxoacyl-[acyl-carrier protein] reductase beta subunit: CBR4.
(23) (3R)-3-Hydroxytetradecanoyl-[acyl-carrier protein] => trans-Tetradec-2-enoyl-[acp]. (3R)-3-Hydroxytetradecanoyl-[acyl-carrier protein] <=> trans-Tetradec-2-enoyl-[acp] + H2O (R04568, EC 2.3.1.85, 4.2.1.-). Catalysed by fatty acid synthase, animal type: FASN; 3-hydroxyacyl-thioester dehydratase, animal type: HTD2.
(24) trans-Tetradec-2-enoyl-[acp] => Tetradecanoyl-[acp]. Tetradecanoyl-[acp] + NADP+ <=> trans-Tetradec-2-enoyl-[acp] + NADPH + H+ (R04967, EC 2.3.1.85, 1.3.1.-). Catalysed by fatty acid synthase, animal type: FASN; mitochondrial enoyl-[acyl-carrier protein] reductase / trans-2-enoyl-CoA reductase: MECR.
(25) Tetradecanoyl-[acp] + Malonyl-[acyl-carrier protein] => 3-Oxohexadecanoyl-[acp]. Tetradecanoyl-[acp] + Malonyl-[acyl-carrier protein] <=> 3-Oxohexadecanoyl-[acp] + CO2 + Acyl-carrier protein (R04968, EC 2.3.1.179, 2.3.1.85). Catalysed by fatty acid synthase, animal type: FASN; 3-oxoacyl-[acyl-carrier-protein] synthase II: OXSM.
(26) 3-Oxohexadecanoyl-[acp] => (3R)-3-Hydroxypalmitoyl-[acyl-carrier protein]. (3R)-3-Hydroxypalmitoyl-[acyl-carrier protein] + NADP+ <=> 3-Oxohexadecanoyl-[acp] + NADPH + H+ (R04543, EC 2.3.1.85, 1.1.1.-). Catalysed by fatty acid synthase, animal type: FASN; carbonyl reductase 4 / 3-oxoacyl-[acyl-carrier protein] reductase beta subunit: CBR4.
(27) (3R)-3-Hydroxypalmitoyl-[acyl-carrier protein] => trans-Hexadec-2-enoyl-[acp]. (3R)-3-Hydroxypalmitoyl-[acyl-carrier protein] <=> trans-Hexadec-2-enoyl-[acp] + H2O (R04544, EC 2.3.1.85, 4.2.1.-). Catalysed by fatty acid synthase, animal type: FASN; 3-hydroxyacyl-thioester dehydratase, animal type: HTD2.
(28) trans-Hexadec-2-enoyl-[acp] => Hexadecanoyl-[acp]. Hexadecanoyl-[acp] + NADP+ <=> trans-Hexadec-2-enoyl-[acp] + NADPH + H+ (R04970, EC 2.3.1.85, 1.3.1.-). Catalysed by fatty acid synthase, animal type: FASN; mitochondrial enoyl-[acyl-carrier protein] reductase / trans-2-enoyl-CoA reductase: MECR.

## Reaction sequence 2
(1) Palmitoyl-CoA => trans-Hexadec-2-enoyl-CoA. Palmitoyl-CoA + FAD <=> trans-Hexadec-2-enoyl-CoA + FADH2 (R01279, EC 1.3.3.6, 1.3.8.7, 1.3.8.8). Catalysed by acyl-CoA oxidase: ACOX3 (107203234), ACOX1 (107212501); acyl-CoA dehydrogenase: 107199257, ACADM (107208384); long-chain-acyl-CoA dehydrogenase: ACADL (107207764).
(2) trans-Hexadec-2-enoyl-CoA <=> (S)-3-Hydroxyhexadecanoyl-CoA. (S)-3-Hydroxyhexadecanoyl-CoA <=> trans-Hexadec-2-enoyl-CoA + H2O (R04738, EC 4.2.1.17). Catalysed by enoyl-CoA hydratase: ECHS1 (107206554); enoyl-CoA hydratase / 3-hydroxyacyl-CoA dehydrogenase / 3,2-trans-enoyl-CoA isomerase: EHHADH (107208675); enoyl-CoA hydratase / long-chain 3-hydroxyacyl-CoA dehydrogenase: HADHA (107198787).
(3) (S)-3-Hydroxyhexadecanoyl-CoA <=> 3-Oxopalmitoyl-CoA. (S)-3-Hydroxyhexadecanoyl-CoA + NAD+ <=> 3-Oxopalmitoyl-CoA + NADH + H+ (R04737, EC 1.1.1.211, 1.1.1.35). Catalysed by 3-hydroxyacyl-CoA dehydrogenase: HADH (107203268); enoyl-CoA hydratase / 3-hydroxyacyl-CoA dehydrogenase / 3,2-trans-enoyl-CoA isomerase: EHHADH; enoyl-CoA hydratase / long-chain 3-hydroxyacyl-CoA dehydrogenase: HADHA.
(4) 3-Oxopalmitoyl-CoA <=> Tetradecanoyl-CoA + Acetyl-CoA. Tetradecanoyl-CoA + Acetyl-CoA <=> CoA + 3-Oxopalmitoyl-CoA (R03991, EC 2.3.1.16). Catalysed by acetyl-CoA acyltransferase 2: ACAA2 (107198381); acetyl-CoA acyltransferase: HADHB (107198788); acetyl-CoA acyltransferase 1: ACAA1 (107200236).
(5) Tetradecanoyl-CoA => trans-Tetradec-2-enoyl-CoA. Tetradecanoyl-CoA + FAD <=> trans-Tetradec-2-enoyl-CoA + FADH2 (R03990, EC 1.3.3.6, 1.3.8.7, 1.3.8.8). Catalysed by acyl-CoA oxidase: ACOX3, ACOX1; acyl-CoA dehydrogenase: 107199257, ACADM; long-chain-acyl-CoA dehydrogenase: ACADL.
(6) trans-Tetradec-2-enoyl-CoA <=> (S)-3-Hydroxytetradecanoyl-CoA. (S)-3-Hydroxytetradecanoyl-CoA <=> trans-Tetradec-2-enoyl-CoA + H2O (R04740, EC 4.2.1.17). Catalysed by enoyl-CoA hydratase: ECHS1; enoyl-CoA hydratase / 3-hydroxyacyl-CoA dehydrogenase / 3,2-trans-enoyl-CoA isomerase: EHHADH; enoyl-CoA hydratase / long-chain 3-hydroxyacyl-CoA dehydrogenase: HADHA.
(7) (S)-3-Hydroxytetradecanoyl-CoA <=> 3-Oxotetradecanoyl-CoA. (S)-3-Hydroxytetradecanoyl-CoA + NAD+ <=> 3-Oxotetradecanoyl-CoA + NADH (R04739, EC 1.1.1.211, 1.1.1.35). Catalysed by 3-hydroxyacyl-CoA dehydrogenase: HADH; enoyl-CoA hydratase / 3-hydroxyacyl-CoA dehydrogenase / 3,2-trans-enoyl-CoA isomerase: EHHADH; enoyl-CoA hydratase / long-chain 3-hydroxyacyl-CoA dehydrogenase: HADHA.
(8) 3-Oxotetradecanoyl-CoA <=> Lauroyl-CoA + Acetyl-CoA. Lauroyl-CoA + Acetyl-CoA <=> CoA + 3-Oxotetradecanoyl-CoA (R03858, EC 2.3.1.16). Catalysed by acetyl-CoA acyltransferase 2: ACAA2; acetyl-CoA acyltransferase: HADHB; acetyl-CoA acyltransferase 1: ACAA1.
(9) Lauroyl-CoA => 2-trans-Dodecenoyl-CoA. Lauroyl-CoA + FAD <=> 2-trans-Dodecenoyl-CoA + FADH2 (R03857, EC 1.3.3.6, 1.3.8.7, 1.3.8.8). Catalysed by acyl-CoA oxidase: ACOX3, ACOX1; acyl-CoA dehydrogenase: 107199257, ACADM; long-chain-acyl-CoA dehydrogenase: ACADL.
(10) 2-trans-Dodecenoyl-CoA <=> (S)-3-Hydroxydodecanoyl-CoA. (S)-3-Hydroxydodecanoyl-CoA <=> 2-trans-Dodecenoyl-CoA + H2O (R04170, EC 4.2.1.17). Catalysed by enoyl-CoA hydratase: ECHS1; enoyl-CoA hydratase / 3-hydroxyacyl-CoA dehydrogenase / 3,2-trans-enoyl-CoA isomerase: EHHADH; enoyl-CoA hydratase / long-chain 3-hydroxyacyl-CoA dehydrogenase: HADHA.
(11) (S)-3-Hydroxydodecanoyl-CoA <=> 3-Oxododecanoyl-CoA. (S)-3-Hydroxydodecanoyl-CoA + NAD+ <=> 3-Oxododecanoyl-CoA + NADH + H+ (R04741, EC 1.1.1.211, 1.1.1.35). Catalysed by 3-hydroxyacyl-CoA dehydrogenase: HADH; enoyl-CoA hydratase / 3-hydroxyacyl-CoA dehydrogenase / 3,2-trans-enoyl-CoA isomerase: EHHADH; enoyl-CoA hydratase / long-chain 3-hydroxyacyl-CoA dehydrogenase: HADHA.
(12) 3-Oxododecanoyl-CoA <=> Decanoyl-CoA + Acetyl-CoA. Decanoyl-CoA + Acetyl-CoA <=> CoA + 3-Oxododecanoyl-CoA (R04742, EC 2.3.1.16). Catalysed by acetyl-CoA acyltransferase 2: ACAA2; acetyl-CoA acyltransferase: HADHB; acetyl-CoA acyltransferase 1: ACAA1.
(13) Decanoyl-CoA => trans-Dec-2-enoyl-CoA. Decanoyl-CoA + FAD <=> trans-Dec-2-enoyl-CoA + FADH2 (R04754, EC 1.3.3.6, 1.3.8.7, 1.3.8.8). Catalysed by acyl-CoA oxidase: ACOX3, ACOX1; acyl-CoA dehydrogenase: 107199257, ACADM; long-chain-acyl-CoA dehydrogenase: ACADL.
(14) trans-Dec-2-enoyl-CoA <=> (S)-Hydroxydecanoyl-CoA. (S)-Hydroxydecanoyl-CoA <=> trans-Dec-2-enoyl-CoA + H2O (R04744, EC 4.2.1.17). Catalysed by enoyl-CoA hydratase: ECHS1; enoyl-CoA hydratase / 3-hydroxyacyl-CoA dehydrogenase / 3,2-trans-enoyl-CoA isomerase: EHHADH; enoyl-CoA hydratase / long-chain 3-hydroxyacyl-CoA dehydrogenase: HADHA.
(15) (S)-Hydroxydecanoyl-CoA <=> 3-Oxodecanoyl-CoA. (S)-Hydroxydecanoyl-CoA + NAD+ <=> 3-Oxodecanoyl-CoA + NADH + H+ (R04743, EC 1.1.1.211, 1.1.1.35). Catalysed by 3-hydroxyacyl-CoA dehydrogenase: HADH; enoyl-CoA hydratase / 3-hydroxyacyl-CoA dehydrogenase / 3,2-trans-enoyl-CoA isomerase: EHHADH; enoyl-CoA hydratase / long-chain 3-hydroxyacyl-CoA dehydrogenase: HADHA.
(16) 3-Oxodecanoyl-CoA <=> Octanoyl-CoA + Acetyl-CoA. Octanoyl-CoA + Acetyl-CoA <=> CoA + 3-Oxodecanoyl-CoA (R03778, EC 2.3.1.16). Catalysed by acetyl-CoA acyltransferase 2: ACAA2; acetyl-CoA acyltransferase: HADHB; acetyl-CoA acyltransferase 1: ACAA1.
(17) Octanoyl-CoA => trans-Oct-2-enoyl-CoA. Octanoyl-CoA + FAD <=> trans-Oct-2-enoyl-CoA + FADH2 (R03777, EC 1.3.3.6, 1.3.8.7, 1.3.8.8). Catalysed by acyl-CoA oxidase: ACOX3, ACOX1; acyl-CoA dehydrogenase: 107199257, ACADM; long-chain-acyl-CoA dehydrogenase: ACADL.
(18) trans-Oct-2-enoyl-CoA <=> (S)-3-Hydroxyoctanoyl-CoA. (S)-3-Hydroxyoctanoyl-CoA <=> trans-Oct-2-enoyl-CoA + H2O (R04746, EC 4.2.1.17). Catalysed by enoyl-CoA hydratase: ECHS1; enoyl-CoA hydratase / 3-hydroxyacyl-CoA dehydrogenase / 3,2-trans-enoyl-CoA isomerase: EHHADH; enoyl-CoA hydratase / long-chain 3-hydroxyacyl-CoA dehydrogenase: HADHA.
(19) (S)-3-Hydroxyoctanoyl-CoA <=> 3-Oxooctanoyl-CoA. (S)-3-Hydroxyoctanoyl-CoA + NAD+ <=> 3-Oxooctanoyl-CoA + NADH + H+ (R04745, EC 1.1.1.211, 1.1.1.35). Catalysed by 3-hydroxyacyl-CoA dehydrogenase: HADH; enoyl-CoA hydratase / 3-hydroxyacyl-CoA dehydrogenase / 3,2-trans-enoyl-CoA isomerase: EHHADH; enoyl-CoA hydratase / long-chain 3-hydroxyacyl-CoA dehydrogenase: HADHA.
(20) 3-Oxooctanoyl-CoA <=> Hexanoyl-CoA + Acetyl-CoA. Hexanoyl-CoA + Acetyl-CoA <=> CoA + 3-Oxooctanoyl-CoA (R04747, EC 2.3.1.16). Catalysed by acetyl-CoA acyltransferase 2: ACAA2; acetyl-CoA acyltransferase: HADHB; acetyl-CoA acyltransferase 1: ACAA1.
(21) Hexanoyl-CoA => trans-Hex-2-enoyl-CoA. Hexanoyl-CoA + FAD <=> trans-Hex-2-enoyl-CoA + FADH2 (R04751, EC 1.3.3.6, 1.3.8.1, 1.3.8.5, 1.3.8.7, 1.3.8.8). Catalysed by acyl-CoA oxidase: ACOX3, ACOX1; butyryl-CoA dehydrogenase: ACADS (107211533); acyl-CoA dehydrogenase: 107199257, ACADM; long-chain-acyl-CoA dehydrogenase: ACADL; short-chain 2-methylacyl-CoA dehydrogenase: ACADSB (107206820).
(22) trans-Hex-2-enoyl-CoA <=> (S)-Hydroxyhexanoyl-CoA. (S)-Hydroxyhexanoyl-CoA <=> trans-Hex-2-enoyl-CoA + H2O (R04749, EC 4.2.1.17). Catalysed by enoyl-CoA hydratase: ECHS1; enoyl-CoA hydratase / 3-hydroxyacyl-CoA dehydrogenase / 3,2-trans-enoyl-CoA isomerase: EHHADH; enoyl-CoA hydratase / long-chain 3-hydroxyacyl-CoA dehydrogenase: HADHA.
(23) (S)-Hydroxyhexanoyl-CoA <=> 3-Oxohexanoyl-CoA. (S)-Hydroxyhexanoyl-CoA + NAD+ <=> 3-Oxohexanoyl-CoA + NADH + H+ (R04748, EC 1.1.1.211, 1.1.1.35). Catalysed by 3-hydroxyacyl-CoA dehydrogenase: HADH; enoyl-CoA hydratase / 3-hydroxyacyl-CoA dehydrogenase / 3,2-trans-enoyl-CoA isomerase: EHHADH; enoyl-CoA hydratase / long-chain 3-hydroxyacyl-CoA dehydrogenase: HADHA.
(24) 3-Oxohexanoyl-CoA <=> Butanoyl-CoA + Acetyl-CoA. Acetyl-CoA + Butanoyl-CoA <=> CoA + 3-Oxohexanoyl-CoA (R01177, EC 2.3.1.16, 2.3.1.9). Catalysed by acetyl-CoA C-acetyltransferase: ACAT1 (107201710), ACAT2 (107201943); acetyl-CoA acyltransferase 2: ACAA2; acetyl-CoA acyltransferase: HADHB; acetyl-CoA acyltransferase 1: ACAA1.

The pathway described above: Fatty acid metabolism - Parus major (Great Tit)
KEGG pathway pmaj01212
Class: Pathway map
